Terpenoid backbone biosynthesis in Fervidobacterium nodosum (strain ATCC 35602 / DSM 5306 / Rt17-B1)
Subsystem of Path2Models BMID000000141605, a genome-scale metabolic model of Fervidobacterium nodosum (strain ATCC 35602 / DSM 5306 / Rt17-B1). It holds 18 reactions and 21 genes.
The model assigns no subsystems; reactions are grouped by the KEGG pathway of their KEGG reaction, so a group may be only a fragment of its pathway. Arrows are two-way because the pipeline did not curate directions.

- CoA + acetoacetyl-CoA(4-) <=> 2 acetyl-CoA(4-) in the intracellular. Acetyl-CoA:acetyl-CoA C-acetyltransferase (EC 2.3.1.16, 2.3.1.9), encoded by Fnod_0314.
- H(+) + pyruvate + D-glyceraldehyde 3-phosphate <=> CO(2) + 1-deoxy-D-xylulose 5-phosphate(2-) in the intracellular. 1-Deoxy-D-xylulose-5-phosphate pyruvate-lyase (carboxylating) (EC 2.2.1.7), encoded by Fnod_1517 or MetaCyc_GC5M_1569_MONOMER.
- H(+) + NADPH + 1-deoxy-D-xylulose 5-phosphate(2-) <=> 2-C-methyl-D-erythritol 4-phosphate(2-) + NADP(+) in the intracellular. 1-Deoxy-D-xylulose-5-phosphate isomeroreductase (EC 1.1.1.267), encoded by Fnod_0950 or MetaCyc_GC5M_982_MONOMER.
- H(+) + diphosphate(3-) + 4-CDP-2-C-methyl-D-erythritol(2-) <=> H(+) + 2-C-methyl-D-erythritol 4-phosphate(2-) + CTP(3-) in the intracellular. CTP: 2-C-Methyl-D-erythritol 4-phosphate cytidylyltransferase (EC 2.7.7.60), encoded by Fnod_0183 or MetaCyc_GC5M_186_MONOMER.
- Dimethylallyl diphosphate + H2O + NADP(+) <=> H(+) + NADPH + 1-hydroxy-2-methyl-2-(E)-butenyl 4-diphosphate in the intracellular. dimethyallyl diphosphate:NADP+ oxidoreductase (EC 1.17.1.2), encoded by Fnod_1233 or MetaCyc_GC5M_1284_MONOMER.
- H(+) + 2-C-methyl-D-erythritol 2,4-cyclic diphosphate(2-) + 2 reduced ferredoxin <=> 2 oxidized ferredoxin + H2O + 1-hydroxy-2-methyl-2-(E)-butenyl 4-diphosphate in the intracellular. (E)-4-hydroxy-3-methylbut-2-en-1-yl-diphosphate:oxidized ferredoxin oxidoreductase (hydrating) (EC 1.17.7.1), encoded by Fnod_0952 or MetaCyc_GC5M_984_MONOMER.
- Dimethylallyl diphosphate + H2O + NAD(+) <=> H(+) + NADH(2-) + 1-hydroxy-2-methyl-2-(E)-butenyl 4-diphosphate in the intracellular. R08210 (EC 1.17.1.2), encoded by Fnod_1233.
- H2O + NADP(+) + Isopentenyl diphosphate <=> H(+) + NADPH + 1-hydroxy-2-methyl-2-(E)-butenyl 4-diphosphate in the intracellular. isopentenyl-diphosphate:NAD(P)+ oxidoreductase (EC 1.17.1.2), encoded by Fnod_1233 or MetaCyc_GC5M_1284_MONOMER.
- H2O + NAD(+) + Isopentenyl diphosphate <=> H(+) + NADH(2-) + 1-hydroxy-2-methyl-2-(E)-butenyl 4-diphosphate in the intracellular. isopentenyl-diphosphate:NAD+ oxidoreductase (EC 1.17.1.2), encoded by Fnod_1233.
- H(+) + 4-CDP-2-C-methyl-D-erythritol 2-phosphate + ADP <=> 4-CDP-2-C-methyl-D-erythritol(2-) + ATP in the intracellular. ATP:4-(Cytidine 5'-diphospho)-2-C-methyl-D-erythritol 2-phosphotransferase (EC 2.7.1.148), encoded by Fnod_1663 or MetaCyc_GC5M_1718_MONOMER.
- 4-CDP-2-C-methyl-D-erythritol 2-phosphate <=> 2-C-methyl-D-erythritol 2,4-cyclic diphosphate(2-) + CMP in the intracellular. 2-Phospho-4-(cytidine 5'-diphospho)-2-C-methyl-D-erythritol CMP-lyase (cyclizing) (EC 4.6.1.12), encoded by Fnod_1503 or MetaCyc_GC5M_1555_MONOMER.
- H2O + S-Farnesyl protein <=> a peptide + Protein C-terminal S-farnesyl-L-cysteine in the intracellular. CAAX protease (EC 3.4.22.-, 3.4.24.84), encoded by Fnod_1148.
- Dimethylallyl diphosphate <=> Isopentenyl diphosphate in the intracellular. Isopentenyl-diphosphate delta3-delta2-isomerase (EC 5.3.3.2), no gene assigned.
- Dimethylallyl diphosphate + Isopentenyl diphosphate <=> Geranyl diphosphate + diphosphate(3-) in the intracellular. GPPSYN-RXN (EC 2.5.1.1, 2.5.1.10, 2.5.1.29), encoded by Fnod_0316.
- Geranyl diphosphate + Isopentenyl diphosphate <=> diphosphate(3-) + Farnesyl diphosphate in the intracellular. Geranyl-diphosphate:isopentenyl-diphosphate geranyltrans-transferase (EC 2.5.1.1, 2.5.1.10, 2.5.1.29), encoded by Fnod_0316.
- Farnesyl diphosphate + 8 Isopentenyl diphosphate <=> 8 diphosphate(3-) + Undecaprenyl diphosphate in the intracellular. (2E,6E)-farnesyl-diphosphate:isopentenyl-diphosphate cistransferase (adding 8 isopentenyl units) (EC 2.5.1.31), encoded by Fnod_1501 or MetaCyc_GC5M_1553_MONOMER.
- Farnesyl diphosphate + Isopentenyl diphosphate <=> diphosphate(3-) + Geranylgeranyl diphosphate in the intracellular. trans,trans-Farnesyl-diphosphate:isopentenyl-diphosphate farnesyltranstransferase (EC 2.5.1.29), encoded by Fnod_0316.
- Farnesyl diphosphate + 4 Isopentenyl diphosphate <=> 4 diphosphate(3-) + all-trans-Heptaprenyl diphosphate in the intracellular. (2E,6E)-farnesyl-diphosphate:isopentenyl-diphosphate farnesyltranstransferase (adding 4 isopentenyl units) (EC 2.5.1.30), encoded by Fnod_1529 or MetaCyc_GC5M_1581_MONOMER.